2014_05_23_models_and_deads (marichards/methanococcus): Pyrimidine metabolism
Organism: an organism or community that the file does not name
27 reactions and 24 genes.
The model file names no subsystems; reactions are grouped by the subsystem or pathway that their identifiers have in BiGG, VMH, KEGG or MetaCyc, so a group may be only a fragment of its pathway.

- ATP + dUDP <-> ADP + dUTP in the cytosol. ATP:nucleoside-diphosphate phosphatransferase (EC 2.7.4.6), encoded by mmp0283.
- H2O + dUTP -> PPi + dUMP in the cytosol. dUTP nucleotidohydrolase (EC 3.6.1.19, 3.6.1.23), encoded by mmp1075.
- dUMP + 5-10-Methylenetetrahydrofolate -> dTMP + Dihydrofolate in the cytosol. 5,10-Methylenetetrahydrofolate:dUMP C-methyltransferase (EC 2.1.1.45), encoded by mmp01379 or mmp0986.
- ATP + dTMP <-> ADP + dTDP in the cytosol. ATP:dTMP phosphotransferase (EC 2.7.4.12, 2.7.4.13, 2.7.4.9), encoded by mmp1034.
- ATP + dTDP <-> ADP + TTP in the cytosol. ATP:nucleoside-diphosphate phosphatransferase (EC 2.7.4.6), encoded by mmp0283.
- H + H2O + Cytosine -> NH3 + Uracil in the cytosol. Cytosine aminohydrolase (EC 3.5.4.1), encoded by mmp0869.
- Uracil + PRPP -> PPi + UMP in the cytosol. UMP:pyrophosphate phosphoribosyltransferase (EC 2.4.2.9), encoded by mmp0680.
- ATP + UMP -> ADP + UDP in the cytosol. ATP:nucleoside-phosphate phosphotransferase (EC 2.7.4.14, 2.7.4.22, 2.7.4.4), encoded by mmp0385.
- ribose-5-phosphate + Uracil -> H2O + Pseudouridine_5'-phosphate in the cytosol. Uracil hydro-lyase (adding D-ribose 5-phosphate) (EC 3.2.-.-, 4.2.1.70), encoded by mmp0268.
- ATP + UDP <-> ADP + UTP in the cytosol. ATP:nucleoside-diphosphate phosphatransferase (EC 2.7.4.6), encoded by mmp0283.
- ATP + NH3 + UTP <-> 2 H + Phosphate + ADP + CTP in the cytosol. UTP:ammonia ligase(ADP-forming) (EC 6.3.4.2), encoded by mmp0893.
- ATP + CDP <-> ADP + CTP in the cytosol. ATP:nucleoside-diphosphate phosphatransferase (EC 2.7.4.6), encoded by mmp0283.
- Reduced thioredoxin + CTP -> Oxidized thioredoxin + H2O + dCTP in the cytosol. Ribonucleotide reductase: CTP (EC 1.17.4.2), encoded by mmp0227.
- ATP + dCDP <-> ADP + dCTP in the cytosol. ATP:nucleoside-diphosphate phosphatransferase (EC 2.7.4.6), encoded by mmp0283.
- H + Oxidized thioredoxin + NADPH <-> Reduced thioredoxin + NADP in the cytosol. TRDR (EC 1.6.4.5, 1.8.1.9), encoded by mmp0959.
- Reduced thioredoxin + UTP -> Oxidized thioredoxin + H2O + dUTP in the cytosol. Ribonucleotide reductase: UTP (EC 1.17.4.2), encoded by mmp0227.
- H2O + ATP + L-Glutamine + UTP -> 2 H + Phosphate + ADP + CTP + L-Glutamate in the cytosol. UTP:ammonia ligase(ADP-forming) (EC 6.3.4.2), encoded by mmp0893.
- H2O + UppppU -> UMP + UTP in the cytosol. P1,P4-Bis(5'-nucleosyl)-tetraphosphate nucleotidohydrolase (EC 3.6.1.17), encoded by mmp0331.
- ATP + dCMP <-> ADP + dCDP in the cytosol. ATP:CMP phosphotransferase (EC 2.7.4.14, 2.7.4.25), encoded by mmp0626.
- S-Dihydroorotate + O2 -> H2O2 + Orotate in the cytosol. (S)-Dihydroorotate:oxygen oxidoreductase (EC 1.3.3.1, 1.3.98.1), encoded by mmp0439 and mmp0919.
- PRPP + Orotate -> PPi + Orotidylic_acid in the cytosol. Orotidine-5'-phosphate:pyrophosphate phosphoribosyltransferase (EC 2.4.2.10), encoded by mmp79 or mmp1492.
- H + Orotidylic_acid -> CO2 + UMP in the cytosol. Orotidine-5'-phosphate carboxy-lyase (EC 4.1.1.23), encoded by mmp0602.
- ATP + CMP <-> ADP + CDP in the cytosol. ATP:CMP phosphotransferase (EC 2.7.4.14, 2.7.4.25), encoded by mmp0626.
- H2O + S-Dihydroorotate <-> H + N-Carbamoyl-L-aspartate in the cytosol. (S)-Dihydroorotate amidohydrolase (EC 3.5.2.3), encoded by mmp1009.
- H2O + 2 ATP + H2CO3 + L-Glutamine -> H + Phosphate + 2 ADP + L-Glutamate + Carbamoylphosphate in the cytosol. Carbon-dioxide:L-glutamine amido-ligase (ADP-forming, (EC 6.3.5.5), encoded by mmp1589 and mmp1013.
- L-Aspartate + Carbamoylphosphate -> 2 H + Phosphate + N-Carbamoyl-L-aspartate in the cytosol. Carbamoyl-phosphate:L-aspartate carbamoyltransferase (EC 2.1.3.2), encoded by mmp1104 or mmp1659.
- ITP + Cytidine <-> CMP + IDP in the cytosol. ITP:cytidine 5'-phosphotransferase (EC 2.7.1.48), encoded by mmp0626.